Path2Models BMID000000141608: Fatty acid biosynthesis
Organism: Desulfovibrio magneticus (strain ATCC 700980 / DSM 13731 / RS-1)
44 reactions and 10 genes.
The model assigns no subsystems; reactions are grouped by the KEGG pathway of their KEGG reaction, so a group may be only a fragment of its pathway. Arrows are two-way because the pipeline did not curate directions.

- H(+) + NADH(2-) + (2E)-Octadecenoyl-[acp] <-> Octadecanoyl-[acyl-carrier protein] + NAD(+) in the intracellular. R07765 (EC 1.3.1.93), encoded by DMR_26340. KEGG R07765.
- H(+) + NADH(2-) + trans-Hexadec-2-enoyl-[acp] <-> NAD(+) + palmitoyl-[acyl-carrier protein] in the intracellular. Hexadecanoyl-[acyl-carrier protein]:malonyl-CoA C-acyltransferase(decarboxylating, oxoacyl- and enoyl-reducing) (EC 1.3.1.9, 2.3.1.86), encoded by DMR_26340. KEGG R04969.
- CO(2) + 3-Oxostearoyl-[acp] + holo-[acyl-carrier protein] <-> carboxyacetyl-[acyl-carrier protein] + palmitoyl-[acyl-carrier protein] in the intracellular. R07762 (EC 2.3.1.179, 2.3.1.199, 2.3.1.41), encoded by DMR_39980. KEGG R07762.
- H(+) + trans-Hexadec-2-enoyl-[acp] + NADPH <-> NADP(+) + palmitoyl-[acyl-carrier protein] in the intracellular. Hexadecanoyl-[acyl-carrier protein:malonyl-CoA C-acyltransferase(decarboxylating, oxoacyl- and enoyl-reducing and thioester-hydrolysing) (EC 1.3.1.10, 2.3.1.85), encoded by DMR_26340. KEGG R04970.
- H(+) + 3-Oxostearoyl-[acp] + NADPH <-> 3-Hydroxyoctadecanoyl-[acp] + NADP(+) in the intracellular. R07763 (EC 1.1.1.100), encoded by DMR_22790 or DMR_39960. KEGG R07763.
- H2O + (2E)-Octadecenoyl-[acp] <-> 3-Hydroxyoctadecanoyl-[acp] in the intracellular. R07764 (EC 4.2.1.134), encoded by DMR_38560. KEGG R07764.
- H(+) + 3-oxopalmitoyl-[acyl-carrier protein] + NADPH <-> (3R)-3-Hydroxypalmitoyl-[acyl-carrier protein] + NADP(+) in the intracellular. (3R)-3-Hydroxypalmitoyl-[acyl-carrier-protein]:NADP+ oxidoreductase (EC 1.1.1.100, 2.3.1.85, 2.3.1.86), encoded by DMR_22790 or DMR_39960. KEGG R04543.
- H2O + trans-Hexadec-2-enoyl-[acp] <-> (3R)-3-Hydroxypalmitoyl-[acyl-carrier protein] in the intracellular. (3R)-3-Hydroxypalmitoyl-[acyl-carrier-protein] hydro-lyase (EC 2.3.1.85, 2.3.1.86, 4.2.1.59, 4.2.1.61), encoded by DMR_38560. KEGG R04544.
- H(+) + 3-Oxotetradecanoyl-[acp] + NADPH <-> (3R)-3-Hydroxytetradecanoyl-[acyl-carrier protein] + NADP(+) in the intracellular. (3R)-3-Hydroxytetradecanoyl-[acyl-carrier-protein]:NADP+ oxidoreductase (EC 1.1.1.100, 2.3.1.85, 2.3.1.86), encoded by DMR_22790 or DMR_39960. KEGG R04566.
- H2O + trans-Tetradec-2-enoyl-[acp] <-> (3R)-3-Hydroxytetradecanoyl-[acyl-carrier protein] in the intracellular. (3R)-3-Hydroxypalmitoyl-[acyl-carrier-protein] hydro-lyase (EC 2.3.1.85, 2.3.1.86, 4.2.1.59, 4.2.1.61), encoded by DMR_38560. KEGG R04568.
- H(+) + 3-Oxododecanoyl-[acp] + NADPH <-> (R)-3-Hydroxydodecanoyl-[acp] + NADP(+) in the intracellular. (3R)-3-Hydroxydodecanoyl-[acyl-carrier-protein]:NADP+ oxidoreductase (EC 1.1.1.100, 2.3.1.85, 2.3.1.86), encoded by DMR_22790 or DMR_39960. KEGG R04964.
- H2O + trans-Dodec-2-enoyl-[acp] <-> (R)-3-Hydroxydodecanoyl-[acp] in the intracellular. (3R)-3-Hydroxybutanoyl-[acyl-carrier-protein] hydro-lyase (EC 2.3.1.85, 2.3.1.86, 4.2.1.58, 4.2.1.59, 4.2.1.60, 4.2.1.61), encoded by DMR_38560. KEGG R04965.
- H(+) + 3-Oxodecanoyl-[acp] + NADPH <-> (3R)-3-Hydroxydecanoyl-[acyl-carrier protein] + NADP(+) in the intracellular. (3R)-3-Hydroxydecanoyl-[acyl-carrier-protein]:NADP+ oxidoreductase (EC 1.1.1.100, 2.3.1.85, 2.3.1.86), encoded by DMR_22790 or DMR_39960. KEGG R04534.
- H2O + trans-Dec-2-enoyl-[acp] <-> (3R)-3-Hydroxydecanoyl-[acyl-carrier protein] in the intracellular. (3R)-3-Hydroxybutanoyl-[acyl-carrier-protein] hydro-lyase (EC 2.3.1.85, 2.3.1.86, 4.2.1.58, 4.2.1.59, 4.2.1.60, 4.2.1.61), encoded by DMR_38560. KEGG R04535.
- H(+) + 3-Oxooctanoyl-[acp] + NADPH <-> (3R)-3-Hydroxyoctanoyl-[acyl-carrier protein] + NADP(+) in the intracellular. (3R)-3-Hydroxyoctanoyl-[acyl-carrier-protein]:NADP+ oxidoreductase (EC 1.1.1.100, 2.3.1.85, 2.3.1.86), encoded by DMR_22790 or DMR_39960. KEGG R04536.
- H2O + trans-Oct-2-enoyl-[acp] <-> (3R)-3-Hydroxyoctanoyl-[acyl-carrier protein] in the intracellular. (3R)-3-Hydroxybutanoyl-[acyl-carrier-protein] hydro-lyase (EC 2.3.1.85, 2.3.1.86, 4.2.1.58, 4.2.1.59, 4.2.1.61), encoded by DMR_38560. KEGG R04537.
- H(+) + 3-Oxohexanoyl-[acp] + NADPH <-> (R)-3-Hydroxyhexanoyl-[acp] + NADP(+) in the intracellular. (3R)-3-Hydroxyhexanoyl-[acyl-carrier-protein]:NADP+ oxidoreductase (EC 1.1.1.100, 2.3.1.85, 2.3.1.86), encoded by DMR_22790 or DMR_39960. KEGG R04953.
- H2O + trans-Hex-2-enoyl-[acp] <-> (R)-3-Hydroxyhexanoyl-[acp] in the intracellular. (3R)-3-Hydroxybutanoyl-[acyl-carrier-protein] hydro-lyase (EC 2.3.1.85, 2.3.1.86, 4.2.1.58, 4.2.1.59), encoded by DMR_38560. KEGG R04954.
- H(+) + acetoacetyl-[acyl-carrier protein] + NADPH <-> NADP(+) + (3R)-3-Hydroxybutanoyl-[acyl-carrier protein] in the intracellular. (3R)-3-Hydroxybutanoyl-[acyl-carrier protein]:NADP+ oxidoreductase (EC 1.1.1.100, 2.3.1.85, 2.3.1.86), encoded by DMR_22790 or DMR_39960. KEGG R04533.
- H2O + But-2-enoyl-[acyl-carrier protein] <-> (3R)-3-Hydroxybutanoyl-[acyl-carrier protein] in the intracellular. (3R)-3-Hydroxybutanoyl-[acyl-carrier-protein] hydro-lyase (EC 4.2.1.58, 4.2.1.59), encoded by DMR_38560. KEGG R04428.
- H(+) + trans-Tetradec-2-enoyl-[acp] + NADPH <-> NADP(+) + myristoyl-[acyl-carrier protein] in the intracellular. Tetradecanoyl-[acyl-carrier protein]:malonyl-CoA C-acyltransferase(decarboxylating, oxoacyl- and enoyl-reducing and thioester-hydrolysing) (EC 1.3.1.10, 2.3.1.85), encoded by DMR_26340. KEGG R04967.
- CO(2) + 3-oxopalmitoyl-[acyl-carrier protein] + holo-[acyl-carrier protein] <-> carboxyacetyl-[acyl-carrier protein] + myristoyl-[acyl-carrier protein] in the intracellular. Tetradecanoyl-[acyl-carrier protein]:malonyl-[acyl-carrier-protein] C-acyltransferase (decarboxylating) (EC 2.3.1.179, 2.3.1.180, 2.3.1.41, 2.3.1.85, 2.3.1.86), encoded by DMR_39980. KEGG R04968.
- acetyl-[acyl-carrier protein] + carboxyacetyl-[acyl-carrier protein] <-> acetoacetyl-[acyl-carrier protein] + CO(2) + holo-[acyl-carrier protein] in the intracellular. Acyl-[acyl-carrier-protein]:malonyl-[acyl-carrier-protein] C-acyltransferase (decarboxylating) (EC 2.3.1.179, 2.3.1.180, 2.3.1.41, 2.3.1.85, 2.3.1.86), encoded by DMR_39950 or DMR_39980. KEGG R04355.
- CoA + acetyl-[acyl-carrier protein] <-> acetyl-CoA(4-) + holo-[acyl-carrier protein] in the intracellular. acetyl-CoA:[acyl-carrier-protein] S-acetyltransferase (EC 2.3.1.179, 2.3.1.180, 2.3.1.38, 2.3.1.41, 2.3.1.85, 2.3.1.86), encoded by DMR_39950. KEGG R01624.
- CO(2) + 3-Oxotetradecanoyl-[acp] + holo-[acyl-carrier protein] <-> carboxyacetyl-[acyl-carrier protein] + a dodecanoyl-[acp] in the intracellular. dodecanoyl-[acyl-carrier-protein]:malonyl-[acyl-carrier-protein] C-acyltransferase (decarboxylating) (EC 2.3.1.179, 2.3.1.180, 2.3.1.41, 2.3.1.85, 2.3.1.86), encoded by DMR_39980. KEGG R04726.
- H(+) + NADH(2-) + trans-Dodec-2-enoyl-[acp] <-> a dodecanoyl-[acp] + NAD(+) in the intracellular. Dodecanoyl-[acyl-carrier protein]:malonyl-CoA C-acyltransferase(decarboxylating, oxoacyl- and enoyl-reducing) (EC 1.3.1.9, 2.3.1.86), encoded by DMR_26340. KEGG R04724.
- H(+) + trans-Dodec-2-enoyl-[acp] + NADPH <-> NADP(+) + a dodecanoyl-[acp] in the intracellular. Dodecanoyl-[acyl-carrier protein]: malonyl-CoA C-acyltransferase(decarboxylating, oxoacyl- and enoyl-reducing and thioester-hydrolysing) (EC 1.3.1.10, 2.3.1.85), encoded by DMR_26340. KEGG R04725.
- H2O + a dodecanoyl-[acp] <-> H(+) + laurate + holo-[acyl-carrier protein] in the intracellular. Dodecanoyl-[acyl-carrier-protein] hydrolase (EC 3.1.2.14, 3.1.2.21), no gene assigned. KEGG R04014.
- CO(2) + 3-Oxododecanoyl-[acp] + holo-[acyl-carrier protein] <-> decanoyl-[acyl-carrier protein] + carboxyacetyl-[acyl-carrier protein] in the intracellular. Decanoyl-[acyl-carrier protein]:malonyl-[acyl-carrier-protein] C-acyltransferase (decarboxylating) (EC 2.3.1.179, 2.3.1.180, 2.3.1.41, 2.3.1.85, 2.3.1.86), encoded by DMR_39980. KEGG R04963.
- H(+) + NADH(2-) + trans-Dec-2-enoyl-[acp] <-> decanoyl-[acyl-carrier protein] + NAD(+) in the intracellular. Decanoyl-[acyl-carrier protein]:malonyl-CoA C-acyltransferase(decarboxylating, oxoacyl- and enoyl-reducing) (EC 1.3.1.9, 2.3.1.86), encoded by DMR_26340. KEGG R04961.
- H(+) + trans-Dec-2-enoyl-[acp] + NADPH <-> decanoyl-[acyl-carrier protein] + NADP(+) in the intracellular. Decanoyl-[acyl-carrier protein]:malonyl-CoA C-acyltransferase(decarboxylating, oxoacyl- and enoyl-reducing and thioester-hydrolysing) (EC 1.3.1.10, 2.3.1.85), encoded by DMR_26340. KEGG R04962.
- H(+) + trans-Oct-2-enoyl-[acp] + NADPH <-> NADP(+) + octanoyl-[acyl-carrier protein] in the intracellular. Octanoyl-[acyl-carrier protein]:malonyl-CoA C-acyltransferase(decarboxylating, oxoacyl- and enoyl-reducing and thioester-hydrolysing) (EC 1.3.1.10, 2.3.1.85), encoded by DMR_26340. KEGG R04959.
- H(+) + trans-Hex-2-enoyl-[acp] + NADPH <-> Hexanoyl-[acp] + NADP(+) in the intracellular. Hexanoyl-[acyl-carrier protein]:oxoacyl- and enoyl-reducing and thioester-hydrolysing) (EC 1.3.1.10, 2.3.1.85), encoded by DMR_26340. KEGG R04956.
- CO(2) + 3-Oxooctanoyl-[acp] + holo-[acyl-carrier protein] <-> carboxyacetyl-[acyl-carrier protein] + Hexanoyl-[acp] in the intracellular. hexanoyl-[acyl-carrier protein]:malonyl-[acyl-carrier-protein] C-acyltransferase (decarboxylating) (EC 2.3.1.179, 2.3.1.180, 2.3.1.41, 2.3.1.85, 2.3.1.86), encoded by DMR_39980. KEGG R04957.
- H(+) + NADH(2-) + trans-Hex-2-enoyl-[acp] <-> Hexanoyl-[acp] + NAD(+) in the intracellular. Hexanoyl-[acyl-carrier protein]:malonyl-CoA C-acyltransferase(decarboxylating, oxoacyl- and enoyl-reducing) (EC 1.3.1.9, 2.3.1.86), encoded by DMR_26340. KEGG R04955.
- H(+) + NADH(2-) + trans-Tetradec-2-enoyl-[acp] <-> myristoyl-[acyl-carrier protein] + NAD(+) in the intracellular. Tetradecanoyl-[acyl-carrier protein]:malonyl-CoA C-acyltransferase(decarboxylating, oxoacyl- and enoyl-reducing) (EC 1.3.1.9, 2.3.1.86), encoded by DMR_26340. KEGG R04966.
- H(+) + NADH(2-) + trans-Oct-2-enoyl-[acp] <-> NAD(+) + octanoyl-[acyl-carrier protein] in the intracellular. Octanoyl-[acyl-carrier protein]:malonyl-CoA C-acyltransferase(decarboxylating, oxoacyl- and enoyl-reducing) (EC 1.3.1.9, 2.3.1.86), encoded by DMR_26340. KEGG R04958.
- H(+) + NADH(2-) + But-2-enoyl-[acyl-carrier protein] <-> Butyryl-[acp] + NAD(+) in the intracellular. Butyryl-[acyl-carrier protein]:malonyl-CoA C-acyltransferase(decarboxylating, oxoacyl- and enoyl-reducing) (EC 1.3.1.9, 2.3.1.86), encoded by DMR_26340. KEGG R04429.
- CO(2) + 3-Oxohexanoyl-[acp] + holo-[acyl-carrier protein] <-> carboxyacetyl-[acyl-carrier protein] + Butyryl-[acp] in the intracellular. butyryl-[acyl-carrier protein]:malonyl-[acyl-carrier-protein] C-acyltransferase (decarboxylating) (EC 2.3.1.179, 2.3.1.180, 2.3.1.41, 2.3.1.85, 2.3.1.86), encoded by DMR_39980. KEGG R04952.
- H(+) + But-2-enoyl-[acyl-carrier protein] + NADPH <-> Butyryl-[acp] + NADP(+) in the intracellular. Butyryl-[acyl-carrier protein]:malonyl-CoA C-acyltransferase(decarboxylating, oxoacyl- and enoyl-reducing and thioester-hydrolysing) (EC 1.3.1.10), encoded by DMR_26340. KEGG R04430.
- CO(2) + 3-Oxodecanoyl-[acp] + holo-[acyl-carrier protein] <-> carboxyacetyl-[acyl-carrier protein] + octanoyl-[acyl-carrier protein] in the intracellular. Octanoyl-[acyl-carrier protein]:malonyl-[acyl-carrier-protein] C-acyltransferase (decarboxylating) (EC 2.3.1.179, 2.3.1.180, 2.3.1.41, 2.3.1.85, 2.3.1.86), encoded by DMR_39980. KEGG R04960.
- CoA + carboxyacetyl-[acyl-carrier protein] <-> malonyl-CoA(5-) + holo-[acyl-carrier protein] in the intracellular. Malonyl-CoA:[acyl-carrier-protein] S-malonyltransferase (EC 2.3.1.0, 2.3.1.39, 2.3.1.85, 2.3.1.86), encoded by DMR_23290. KEGG R01626.
- H(+) + malonyl-CoA(5-) + ADP + phosphate <-> acetyl-CoA(4-) + ATP + bicarbonate in the intracellular. Acetyl-CoA:carbon-dioxide ligase (ADP-forming) (EC 6.4.1.2), encoded by DMR_12710. KEGG R00742.
- diphosphate(3-) + AMP + palmitoyl-CoA <-> palmitate + CoA + ATP in the intracellular. Palmitate:CoA ligase (AMP-forming) (EC 6.2.1.12, 6.2.1.3), encoded by DMR_09080 or MetaCyc_GHJL_918_MONOMER. KEGG R01280.